eco_cell (igem2016-uoft-drylab/gol_FBA): Transport, Outer Membrane Porin (part 1 of 2)
Organism: Escherichia coli str. K-12 substr. MG1655
270 reactions and 7 genes.

1. (R)-Propane-1,2-diol transport via diffusion (extracellular to periplasm)
   (R)-Propane-1,2-diol [extracellular] <-> (R)-Propane-1,2-diol [periplasm]
   Genes: phoE [b0241] or ompF [b0929] or ompN [b1377] or ompC [b2215]

2. (S)-Propane-1,2-diol transport via diffusion (extracellular to periplasm)
   (S)-Propane-1,2-diol [extracellular] <-> (S)-Propane-1,2-diol [periplasm]
   Genes: phoE [b0241] or ompF [b0929] or ompN [b1377] or ompC [b2215]

3. 23cAMP transport via diffusion (extracellular to periplasm)
   2',3'-Cyclic AMP [extracellular] <-> 2',3'-Cyclic AMP [periplasm]
   Genes: phoE [b0241] or ompF [b0929] or ompN [b1377] or ompC [b2215]

4. 23cCMP transport via diffusion (extracellular to periplasm)
   2',3'-Cyclic CMP [extracellular] <-> 2',3'-Cyclic CMP [periplasm]
   Genes: phoE [b0241] or ompF [b0929] or ompN [b1377] or ompC [b2215]

5. 23cGMP transport via diffusion (extracellular to periplasm)
   2',3'-Cyclic GMP [extracellular] <-> 2',3'-Cyclic GMP [periplasm]
   Genes: phoE [b0241] or ompF [b0929] or ompN [b1377] or ompC [b2215]

6. 23cUMP transport via diffusion (extracellular to periplasm)
   2',3'-Cyclic UMP [extracellular] <-> 2',3'-Cyclic UMP [periplasm]
   Genes: phoE [b0241] or ompF [b0929] or ompN [b1377] or ompC [b2215]

7. 2,3-diaminopropionate transport via diffusion
   2,3-diaminopropionate [extracellular] <-> 2,3-diaminopropionate [periplasm]
   Genes: phoE [b0241] or ompF [b0929] or ompN [b1377] or ompC [b2215]

8. meso-2,6-Diaminoheptanedioate transport via diffusion (extracellular to periplasm)
   meso-2,6-Diaminoheptanedioate [extracellular] <-> meso-2,6-Diaminoheptanedioate [periplasm]
   Genes: phoE [b0241] or ompF [b0929] or ompN [b1377] or ompC [b2215]

9. dihydroxyphenylacetaldehyde transport via diffusion (extracellular to periplasm)
   3,4-Dihydroxyphenylacetaldehyde [extracellular] <-> 3,4-Dihydroxyphenylacetaldehyde [periplasm]
   Genes: phoE [b0241] or ompF [b0929] or ompN [b1377] or ompC [b2215]

10. 3AMP transport via diffusion (extracellular to periplasm)
   3'-AMP [extracellular] <-> 3'-AMP [periplasm]
   Genes: phoE [b0241] or ompF [b0929] or ompN [b1377] or ompC [b2215]

11. 3CMP transport via diffusion (extracellular to periplasm)
   3'-cmp [extracellular] <-> 3'-cmp [periplasm]
   Genes: phoE [b0241] or ompF [b0929] or ompN [b1377] or ompC [b2215]

12. 3GMP transport via diffusion (extracellular to periplasm)
   3'-GMP [extracellular] <-> 3'-GMP [periplasm]
   Genes: ompF [b0929] or ompN [b1377] or ompC [b2215] or phoE [b0241]

13. 3-hydroxypropionate transport via diffusion (extracellular to periplasm)
   3-Hydroxypropanoate [extracellular] <-> 3-Hydroxypropanoate [periplasm]
   Genes: ompN [b1377] or ompF [b0929] or ompC [b2215] or phoE [b0241]

14. LalaDgluMdap (tripeptide) transport via diffusion (extracellular to periplasm)
   L-alanine-D-glutamate-meso-2,6-diaminoheptanedioate [extracellular] <-> L-alanine-D-glutamate-meso-2,6-diaminoheptanedioate [periplasm]
   Genes: phoE [b0241] or ompF [b0929] or ompN [b1377] or ompC [b2215]

15. 3UMP transport via diffusion (extracellular to periplasm)
   3'-UMP [extracellular] <-> 3'-UMP [periplasm]
   Genes: phoE [b0241] or ompF [b0929] or ompN [b1377] or ompC [b2215]

16. 4-hydroxyphenylacetaldehyde transport via diffusion (extracellular to periplasm)
   4-Hydroxyphenylacetaldehyde [extracellular] <-> 4-Hydroxyphenylacetaldehyde [periplasm]
   Genes: phoE [b0241] or ompF [b0929] or ompN [b1377] or ompC [b2215]

17. LalaDgluMdapDala (pentapeptide) transport via diffusion (extracellular to periplasm)
   L-alanine-D-glutamate-meso-2,6-diaminoheptanedioate-D-alanine [extracellular] <-> L-alanine-D-glutamate-meso-2,6-diaminoheptanedioate-D-alanine [periplasm]
   Genes: phoE [b0241] or ompF [b0929] or ompN [b1377] or ompC [b2215]

18. 5-Dehydro-D-gluconate transport via diffusion (extracellular to periplasm)
   5-Dehydro-D-gluconate [extracellular] <-> 5-Dehydro-D-gluconate [periplasm]
   Genes: phoE [b0241] or ompF [b0929] or ompC [b2215] or ompN [b1377]

19. 5-Methylthio-D-ribose transport via proton diffusion (extracellular to periplasm)
   5-Methylthio-D-ribose [extracellular] <-> 5-Methylthio-D-ribose [periplasm]
   Genes: ompN [b1377] or ompF [b0929] or ompC [b2215] or phoE [b0241]

20. 4-aminobutyrate transport via diffusion (extracellular to periplasm)
   4-Aminobutanoate [extracellular] <-> 4-Aminobutanoate [periplasm]
   Genes: phoE [b0241] or ompF [b0929] or ompN [b1377] or ompC [b2215]

21. acetoacetate transport via diffusion (extracellular to periplasm)
   Acetoacetate [extracellular] <-> Acetoacetate [periplasm]
   Genes: phoE [b0241] or ompF [b0929] or ompN [b1377] or ompC [b2215]

22. acetaldehyde transport via diffusion (extracellular to periplasm)
   Acetaldehyde [extracellular] <-> Acetaldehyde [periplasm]
   Genes: phoE [b0241] or ompF [b0929] or ompN [b1377] or ompC [b2215]

23. N-acetyl-D-galactosamine 1-phosphate transport via diffusion (extracellular to periplasm)
   N-Acetyl-D-galactosamine 1-phosphate [extracellular] <-> N-Acetyl-D-galactosamine 1-phosphate [periplasm]
   Genes: phoE [b0241] or ompF [b0929] or ompN [b1377] or ompC [b2215]

24. N-acetyl-D-galactosamine transport via diffusion (extracellular to periplasm)
   N-Acetyl-D-galactosamine [extracellular] <-> N-Acetyl-D-galactosamine [periplasm]
   Genes: phoE [b0241] or ompF [b0929] or ompN [b1377] or ompC [b2215]

25. N-acetyl-D-glucosamine 1-phosphate transport via diffusion (extracellular to periplasm)
   N-Acetyl-D-glucosamine 1-phosphate [extracellular] <-> N-Acetyl-D-glucosamine 1-phosphate [periplasm]
   Genes: phoE [b0241] or ompF [b0929] or ompN [b1377] or ompC [b2215]

26. N-Acetyl-D-glucosamine transport via diffusion (extracellular to periplasm)
   N-Acetyl-D-glucosamine [extracellular] <-> N-Acetyl-D-glucosamine [periplasm]
   Genes: phoE [b0241] or ompF [b0929] or ompN [b1377] or ompC [b2215]

27. N-acetyl-D-mannosamine transport via diffusion (extracellular to periplasm)
   N-Acetyl-D-mannosamine [extracellular] <-> N-Acetyl-D-mannosamine [periplasm]
   Genes: phoE [b0241] or ompF [b0929] or ompN [b1377] or ompC [b2215]

28. N-acetylmuramate transport via diffusion (extracellular to periplasm)
   N-Acetylmuramate [extracellular] -> N-Acetylmuramate [periplasm]
   Genes: phoE [b0241] or ompF [b0929] or ompN [b1377] or ompC [b2215]

29. O-Acetyl-L-serine transport via diffusion (extracellular to periplasm)
   O-Acetyl-L-serine [extracellular] <-> O-Acetyl-L-serine [periplasm]
   Genes: ompN [b1377] or ompC [b2215] or phoE [b0241] or ompF [b0929]

30. Acetate transport via diffusion (extracellular to periplasm)
   Acetate [extracellular] <-> Acetate [periplasm]
   Genes: phoE [b0241] or ompF [b0929] or ompN [b1377] or ompC [b2215]

31. adenine transport via diffusion (extracellular to periplasm)
   Adenine [extracellular] <-> Adenine [periplasm]
   Genes: phoE [b0241] or ompF [b0929] or ompN [b1377] or ompC [b2215]

32. agmatine transport via diffusion (extracellular to periplasm)
   Agmatine [extracellular] <-> Agmatine [periplasm]
   Genes: phoE [b0241] or ompF [b0929] or ompN [b1377] or ompC [b2215]

33. alpha-ketoglutarate transport via diffusion (extracellular to periplasm)
   2-Oxoglutarate [extracellular] <-> 2-Oxoglutarate [periplasm]
   Genes: phoE [b0241] or ompF [b0929] or ompN [b1377] or ompC [b2215]

34. D-alanyl-D-alanine (DalaDala) transport via diffusion (extracellular to periplasm)
   D-Alanyl-D-alanine [extracellular] <-> D-Alanyl-D-alanine [periplasm]
   Genes: phoE [b0241] or ompF [b0929] or ompN [b1377] or ompC [b2215]

35. L-alanine transport via diffusion (extracellular to periplasm)
   L-Alanine [extracellular] <-> L-Alanine [periplasm]
   Genes: phoE [b0241] or ompF [b0929] or ompN [b1377] or ompC [b2215]

36. allantoin transport via diffusion (extracellular to periplasm)
   Allantoin [extracellular] <-> Allantoin [periplasm]
   Genes: phoE [b0241] or ompF [b0929] or ompN [b1377] or ompC [b2215]

37. Allose transport via diffusion (extracellular to periplasm)
   D-Allose [extracellular] <-> D-Allose [periplasm]
   Genes: phoE [b0241] or ompF [b0929] or ompN [b1377] or ompC [b2215]

38. AMP transport via diffusion (extracellular to periplasm)
   AMP [extracellular] <-> AMP [periplasm]
   Genes: ompC [b2215] or ompF [b0929] or ompN [b1377] or phoE [b0241]

39. GlcNAc-anhMurNAc transport via diffusion (extracellular to periplasm)
   N-Acetyl-D-glucosamine(anhydrous)N-Acetylmuramic acid [extracellular] <-> N-Acetyl-D-glucosamine(anhydrous)N-Acetylmuramic acid [periplasm]
   Genes: phoE [b0241] or ompF [b0929] or ompN [b1377] or ompC [b2215]

40. arbutin transport via diffusion (extracellular to periplasm)
   Arbutin [extracellular] -> Arbutin [periplasm]
   Genes: ompC [b2215] or ompN [b1377] or phoE [b0241] or ompF [b0929]

41. L-arabinose transport via diffusion (extracellular to periplasm)
   L-Arabinose [extracellular] <-> L-Arabinose [periplasm]
   Genes: phoE [b0241] or ompF [b0929] or ompN [b1377] or ompC [b2215]

42. L-arginine transport via diffusion (extracellular to periplasm)
   L-Arginine [extracellular] <-> L-Arginine [periplasm]
   Genes: phoE [b0241] or ompF [b0929] or ompN [b1377] or ompC [b2215]

43. L-ascorbate transport via diffusion (extracellular to periplasm)
   L-Ascorbate [extracellular] <-> L-Ascorbate [periplasm]
   Genes: phoE [b0241] or ompF [b0929] or ompN [b1377] or ompC [b2215]

44. L-asparagine transport via diffusion (extracellular to periplasm)
   L-Asparagine [extracellular] <-> L-Asparagine [periplasm]
   Genes: phoE [b0241] or ompF [b0929] or ompN [b1377] or ompC [b2215]

45. arsenite transport via diffusion (extracellular to periplasm)
   arsenite [extracellular] <-> arsenite [periplasm]
   Genes: phoE [b0241] or ompF [b0929] or ompN [b1377] or ompC [b2215]

46. L-aspartate transport via diffusion (extracellular to periplasm)
   L-Aspartate [extracellular] <-> L-Aspartate [periplasm]
   Genes: phoE [b0241] or ompF [b0929] or ompN [b1377] or ompC [b2215]

47. beta-alanine transport via diffusion (extracellular to periplasm)
   beta-Alanine [extracellular] <-> beta-Alanine [periplasm]
   Genes: phoE [b0241] or ompF [b0929] or ompN [b1377] or ompC [b2215]

48. Biotin transport via diffusion (extracellular to periplasm)
   Biotin [extracellular] <-> Biotin [periplasm]
   Genes: ompC [b2215] or ompN [b1377] or phoE [b0241] or ompF [b0929]

49. butanesulfonate transport via diffusion (extracellular to periplasm)
   butanesulfonate [extracellular] <-> butanesulfonate [periplasm]
   Genes: phoE [b0241] or ompF [b0929] or ompN [b1377] or ompC [b2215]

50. Butyrate transport via diffusion (extracellular to periplasm)
   Butyrate (n-C4:0) [extracellular] <-> Butyrate (n-C4:0) [periplasm]
   Genes: phoE [b0241] or ompF [b0929] or ompN [b1377] or ompC [b2215]

51. calcium (Ca+2) transport via diffusion (extracellular to periplasm), EC 3.6.3.8
   Calcium [extracellular] <-> Calcium [periplasm]
   Genes: phoE [b0241] or ompF [b0929] or ompN [b1377] or ompC [b2215]

52. cadmium (Cd+2) transport via diffusion (extracellular to periplasm)
   Cadmium [extracellular] <-> Cadmium [periplasm]
   Genes: phoE [b0241] or ompF [b0929] or ompN [b1377] or ompC [b2215]

53. L-Cysteinylglycine transport via diffusion (extracellular to periplasm)
   Cys-Gly [extracellular] <-> Cys-Gly [periplasm]
   Genes: phoE [b0241] or ompF [b0929] or ompN [b1377] or ompC [b2215]

54. choline transport via diffusion (extracellular to periplasm)
   Choline [extracellular] <-> Choline [periplasm]
   Genes: phoE [b0241] or ompF [b0929] or ompN [b1377] or ompC [b2215]

55. chitobiose transport via diffusion (extracellular to periplasm)
   N,N'-diacetylchitobiose [extracellular] <-> N,N'-diacetylchitobiose [periplasm]
   Genes: ompC [b2215] or ompF [b0929] or ompN [b1377] or phoE [b0241]

56. citrate transport via diffusion (extracellular to periplasm)
   Citrate [extracellular] <-> Citrate [periplasm]
   Genes: phoE [b0241] or ompF [b0929] or ompN [b1377] or ompC [b2215]

57. chloride (Cl-1) transport via diffusion (extracellular to periplasm)
   Chloride [extracellular] <-> Chloride [periplasm]
   Genes: phoE [b0241] or ompF [b0929] or ompN [b1377] or ompC [b2215]

58. CMP transport via diffusion (extracellular to periplasm)
   CMP [extracellular] <-> CMP [periplasm]
   Genes: phoE [b0241] or ompF [b0929] or ompN [b1377] or ompC [b2215]

59. Chloramphenicol transport via diffusion (extracellular to periplasm)
   Chloramphenicol [extracellular] <-> Chloramphenicol [periplasm]
   Genes: ompN [b1377] or ompC [b2215] or ompF [b0929] or phoE [b0241]

60. CO2 transport via diffusion (extracellular to periplasm)
   CO2 [extracellular] <-> CO2 [periplasm]
   Genes: phoE [b0241] or ompF [b0929] or ompN [b1377] or ompC [b2215]

61. cobalt (Co+2) transport via diffusion (extracellular to periplasm)
   Co2+ [extracellular] <-> Co2+ [periplasm]
   Genes: phoE [b0241] or ompF [b0929] or ompN [b1377] or ompC [b2215]

62. D-carnitine transport via diffusion (extracellular to periplasm)
   D-Carnitine [extracellular] <-> D-Carnitine [periplasm]
   Genes: ompN [b1377] or ompC [b2215] or ompF [b0929] or phoE [b0241]

63. L-carnitine transport via diffusion (extracellular to periplasm)
   L-Carnitine [extracellular] <-> L-Carnitine [periplasm]
   Genes: phoE [b0241] or ompF [b0929] or ompN [b1377] or ompC [b2215]

64. cytosine transport via diffusion (extracellular to periplasm)
   Cytosine [extracellular] <-> Cytosine [periplasm]
   Genes: phoE [b0241] or ompF [b0929] or ompN [b1377] or ompC [b2215]

65. copper (Cu+2) transport via diffusion (extracellular to periplasm)
   Cu2+ [extracellular] <-> Cu2+ [periplasm]
   Genes: ompC [b2215] or phoE [b0241] or ompF [b0929] or ompN [b1377]

66. copper (Cu+1) transport via diffusion (extracellular to periplasm)
   Cu+ [extracellular] <-> Cu+ [periplasm]
   Genes: phoE [b0241] or ompF [b0929] or ompN [b1377] or ompC [b2215]

67. Cyanide transport via diffusion (extracellular to periplasm)
   Hydrogen cyanide [extracellular] <-> Hydrogen cyanide [periplasm]
   Genes: phoE [b0241] or ompF [b0929] or ompN [b1377] or ompC [b2215]

68. Cyanate transport via diffusion (extracellular to periplasm)
   Cyanate [extracellular] <-> Cyanate [periplasm]
   Genes: phoE [b0241] or ompF [b0929] or ompN [b1377] or ompC [b2215]

69. D-cysteine transport via diffusion (extracellular to periplasm)
   D-Cysteine [extracellular] <-> D-Cysteine [periplasm]
   Genes: phoE [b0241] or ompF [b0929] or ompN [b1377] or ompC [b2215]

70. L-cysteine transport via diffusion (extracellular to periplasm)
   L-Cysteine [extracellular] <-> L-Cysteine [periplasm]
   Genes: phoE [b0241] or ompF [b0929] or ompN [b1377] or ompC [b2215]

71. cytidine transport via diffusion (extracellular to periplasm)
   Cytidine [extracellular] <-> Cytidine [periplasm]
   Genes: phoE [b0241] or ompF [b0929] or ompN [b1377] or ompC [b2215]

72. D-lactate transport via diffusion (extracellular to periplasm)
   D-Lactate [extracellular] <-> D-Lactate [periplasm]
   Genes: phoE [b0241] or ompF [b0929] or ompN [b1377] or ompC [b2215]

73. D-Alanine transport via diffusion (extracellular to periplasm)
   D-Alanine [extracellular] <-> D-Alanine [periplasm]
   Genes: phoE [b0241] or ompF [b0929] or ompN [b1377] or ompC [b2215]

74. dAMP transport via diffusion (extracellular to periplasm)
   dAMP [extracellular] <-> dAMP [periplasm]
   Genes: phoE [b0241] or ompF [b0929] or ompN [b1377] or ompC [b2215]

75. 1,5-Diaminopentane transport via diffusion (extracellular to periplasm)
   1,5-Diaminopentane [extracellular] <-> 1,5-Diaminopentane [periplasm]
   Genes: phoE [b0241] or ompF [b0929] or ompN [b1377] or ompC [b2215]

76. Decanoate transport via diffusion (extracellular to periplasm)
   Decanoate (n-C10:0) [extracellular] <-> Decanoate (n-C10:0) [periplasm]
   Genes: phoE [b0241] or ompF [b0929] or ompN [b1377] or ompC [b2215]

77. dCMP transport via diffusion (extracellular to periplasm)
   dCMP [extracellular] <-> dCMP [periplasm]
   Genes: phoE [b0241] or ompF [b0929] or ompN [b1377] or ompC [b2215]

78. 2-dehydro-3-deoxy-D-gluconate transport via diffusion (extracellular to periplasm)
   2-Dehydro-3-deoxy-D-gluconate [extracellular] <-> 2-Dehydro-3-deoxy-D-gluconate [periplasm]
   Genes: ompF [b0929] or ompN [b1377] or ompC [b2215] or phoE [b0241]

79. dGMP transport via diffusion (extracellular to periplasm)
   dGMP [extracellular] <-> dGMP [periplasm]
   Genes: phoE [b0241] or ompF [b0929] or ompN [b1377] or ompC [b2215]

80. deoxyguanosine transport via diffusion (extracellular to periplasm)
   Deoxyguanosine [extracellular] <-> Deoxyguanosine [periplasm]
   Genes: phoE [b0241] or ompF [b0929] or ompN [b1377] or ompC [b2215]

81. Dihydroxyacetone transport via diffusion (extracellular to periplasm)
   Dihydroxyacetone [extracellular] <-> Dihydroxyacetone [periplasm]
   Genes: phoE [b0241] or ompF [b0929] or ompN [b1377] or ompC [b2215]

82. dIMP transport via diffusion (extracellular to periplasm)
   dIMP [extracellular] <-> dIMP [periplasm]
   Genes: phoE [b0241] or ompF [b0929] or ompN [b1377] or ompC [b2215]

83. deoxyinosine transport via diffusion (extracellular to periplasm)
   Deoxyinosine [extracellular] <-> Deoxyinosine [periplasm]
   Genes: phoE [b0241] or ompF [b0929] or ompN [b1377] or ompC [b2215]

84. Dimethyl sulfoxide transport via diffusion (extracellular to periplasm)
   Dimethyl sulfoxide [extracellular] <-> Dimethyl sulfoxide [periplasm]
   Genes: phoE [b0241] or ompF [b0929] or ompN [b1377] or ompC [b2215]

85. Dimethyl sulfide transport via diffusion (extracellular to periplasm)
   Dimethyl sulfide [extracellular] <-> Dimethyl sulfide [periplasm]
   Genes: phoE [b0241] or ompF [b0929] or ompN [b1377] or ompC [b2215]

86. dopamine transport via diffusion (extracellular to periplasm)
   Dopamine [extracellular] <-> Dopamine [periplasm]
   Genes: phoE [b0241] or ompF [b0929] or ompN [b1377] or ompC [b2215]

87. Doxorubicin transport via diffusion (extracellular to periplasm)
   doxorubicin [extracellular] <-> doxorubicin [periplasm]
   Genes: ompN [b1377] or ompC [b2215] or ompF [b0929] or phoE [b0241]

88. D-serine transport via diffusion (extracellular to periplasm)
   D-Serine [extracellular] <-> D-Serine [periplasm]
   Genes: phoE [b0241] or ompF [b0929] or ompN [b1377] or ompC [b2215]

89. dTMP transport via diffusion (extracellular to periplasm)
   dTMP [extracellular] <-> dTMP [periplasm]
   Genes: phoE [b0241] or ompF [b0929] or ompN [b1377] or ompC [b2215]

90. dUMP transport via diffusion (extracellular to periplasm)
   dUMP [extracellular] <-> dUMP [periplasm]
   Genes: phoE [b0241] or ompF [b0929] or ompN [b1377] or ompC [b2215]

91. ethanolamine transport via diffusion (extracellular)
   Ethanolamine [extracellular] <-> Ethanolamine [periplasm]
   Genes: phoE [b0241] or ompF [b0929] or ompN [b1377] or ompC [b2215]

92. ethanesulfonate transport via diffusion (extracellular to periplasm)
   ethanesulfonate [extracellular] <-> ethanesulfonate [periplasm]
   Genes: phoE [b0241] or ompF [b0929] or ompN [b1377] or ompC [b2215]

93. ethanol transport via diffusion (extracellular to periplasm)
   Ethanol [extracellular] <-> Ethanol [periplasm]
   Genes: phoE [b0241] or ompF [b0929] or ompN [b1377] or ompC [b2215]

94. fructose 6-phosphate transport via diffusion (extracellular to periplasm)
   D-Fructose 6-phosphate [extracellular] <-> D-Fructose 6-phosphate [periplasm]
   Genes: phoE [b0241] or ompF [b0929] or ompN [b1377] or ompC [b2215]

95. formaldehyde transport via diffusion (extracellular to periplasm)
   Formaldehyde [extracellular] <-> Formaldehyde [periplasm]
   Genes: phoE [b0241] or ompF [b0929] or ompN [b1377] or ompC [b2215]

96. iron (II) transport via diffusion (extracellular to periplasm)
   Fe2+ [extracellular] <-> Fe2+ [periplasm]
   Genes: phoE [b0241] or ompF [b0929] or ompN [b1377] or ompC [b2215]

97. iron (III) transport via diffusion (extracellular to periplasm)
   Fe3+ [extracellular] <-> Fe3+ [periplasm]
   Genes: phoE [b0241] or ompF [b0929] or ompN [b1377] or ompC [b2215]

98. formate transport via diffusion (extracellular to periplasm)
   Formate [extracellular] <-> Formate [periplasm]
   Genes: phoE [b0241] or ompF [b0929] or ompN [b1377] or ompC [b2215]

99. fructoselysine transporter via diffusion (extracellular)
   fructoselysine [extracellular] <-> fructoselysine [periplasm]
   Genes: phoE [b0241] or ompF [b0929] or ompN [b1377] or ompC [b2215]

100. D-fructuronate transport via diffusion (extracellular)
   D-Fructuronate [extracellular] <-> D-Fructuronate [periplasm]
   Genes: phoE [b0241] or ompF [b0929] or ompN [b1377] or ompC [b2215]

101. D-fructose transport via diffusion (extracellular to periplasm)
   D-Fructose [extracellular] <-> D-Fructose [periplasm]
   Genes: phoE [b0241] or ompF [b0929] or ompN [b1377] or ompC [b2215]

102. L-fucose transport via diffusion (extracellular to periplasm)
   L-Fucose [extracellular] <-> L-Fucose [periplasm]
   Genes: phoE [b0241] or ompF [b0929] or ompN [b1377] or ompC [b2215]

103. Fumarate transport via diffusion (extracellular to periplasm)
   Fumarate [extracellular] <-> Fumarate [periplasm]
   Genes: phoE [b0241] or ompF [b0929] or ompN [b1377] or ompC [b2215]

104. Fusidic acid transport via diffusion (extracellular to periplasm)
   fusidic acid [extracellular] <-> fusidic acid [periplasm]
   Genes: ompN [b1377] or ompC [b2215] or ompF [b0929] or phoE [b0241]

105. D-glucose 1-phosphate transport via diffusion
   D-Glucose 1-phosphate [extracellular] <-> D-Glucose 1-phosphate [periplasm]
   Genes: phoE [b0241] or ompF [b0929] or ompN [b1377] or ompC [b2215]

106. glycero-3-phosphocholine transport via diffusion (extracellular to periplasm)
   sn-Glycero-3-phosphocholine [extracellular] <-> sn-Glycero-3-phosphocholine [periplasm]
   Genes: phoE [b0241] or ompF [b0929] or ompN [b1377] or ompC [b2215]

107. glycero-3-phosphoethanolamine transport via diffusion (extracellular to periplasm)
   sn-Glycero-3-phosphoethanolamine [extracellular] <-> sn-Glycero-3-phosphoethanolamine [periplasm]
   Genes: ompF [b0929] or ompN [b1377] or ompC [b2215] or phoE [b0241]

108. glycerophoglycerol transport via diffusion (extracellular to periplasm)
   Glycerophosphoglycerol [extracellular] <-> Glycerophosphoglycerol [periplasm]
   Genes: phoE [b0241] or ompF [b0929] or ompN [b1377] or ompC [b2215]

109. glycero-3-phospho-1-inositol transport via diffusion (extracellular to periplasm)
   sn-Glycero-3-phospho-1-inositol [extracellular] <-> sn-Glycero-3-phospho-1-inositol [periplasm]
   Genes: phoE [b0241] or ompF [b0929] or ompN [b1377] or ompC [b2215]

110. glycerophosphserine transport via diffusion (extracellular to periplasm)
   Glycerophosphoserine [extracellular] <-> Glycerophosphoserine [periplasm]
   Genes: phoE [b0241] or ompF [b0929] or ompN [b1377] or ompC [b2215]

111. glucose 6-phosphate transport via diffusion (extracellular to periplasm)
   D-Glucose 6-phosphate [extracellular] <-> D-Glucose 6-phosphate [periplasm]
   Genes: phoE [b0241] or ompF [b0929] or ompN [b1377] or ompC [b2215]

112. D-galactose 1-phosphate transport via diffusion (extracellular to periplasm)
   alpha-D-Galactose 1-phosphate [extracellular] <-> alpha-D-Galactose 1-phosphate [periplasm]
   Genes: phoE [b0241] or ompF [b0929] or ompN [b1377] or ompC [b2215]

113. beta D-galactose transport via diffusion (extracellular to periplasm)
   beta D-Galactose [extracellular] <-> beta D-Galactose [periplasm]
   Genes: phoE [b0241] or ompF [b0929] or ompN [b1377] or ompC [b2215]

114. L-galactonate transport via diffusion (extracellular to periplasm)
   L-Galactonate [extracellular] <-> L-Galactonate [periplasm]
   Genes: ompC [b2215] or ompN [b1377] or ompF [b0929] or phoE [b0241]

115. D-galactonate transport via diffusion (extracellular to periplasm)
   D-Galactonate [extracellular] <-> D-Galactonate [periplasm]
   Genes: phoE [b0241] or ompF [b0929] or ompN [b1377] or ompC [b2215]

116. D-galactarte transport via diffusion (extracellular to periplasm)
   D-Galactarate [extracellular] <-> D-Galactarate [periplasm]
   Genes: phoE [b0241] or ompF [b0929] or ompN [b1377] or ompC [b2215]

117. Galactitol transport via diffusion (extracellular to periplasm)
   Galactitol [extracellular] <-> Galactitol [periplasm]
   Genes: phoE [b0241] or ompF [b0929] or ompN [b1377] or ompC [b2215]

118. D-galacturonate transport via diffusion (extracellular to periplasm)
   D-Galacturonate [extracellular] <-> D-Galacturonate [periplasm]
   Genes: phoE [b0241] or ompF [b0929] or ompN [b1377] or ompC [b2215]

119. D-galactose transport via diffusion (extracellular to periplasm)
   D-Galactose [extracellular] <-> D-Galactose [periplasm]
   Genes: phoE [b0241] or ompF [b0929] or ompN [b1377] or ompC [b2215]

120. D-glucosamine 6-phosphate transport via diffusion (extracellular to periplasm)
   D-Glucosamine 6-phosphate [extracellular] <-> D-Glucosamine 6-phosphate [periplasm]
   Genes: phoE [b0241] or ompF [b0929] or ompN [b1377] or ompC [b2215]

121. D-glucosamine transport via diffusion (extracellular to periplasm)
   D-Glucosamine [extracellular] <-> D-Glucosamine [periplasm]
   Genes: phoE [b0241] or ompF [b0929] or ompN [b1377] or ompC [b2215]

122. gamma-butyrobetaine transport via diffusion (extracellular to periplasm)
   gamma-butyrobetaine [extracellular] <-> gamma-butyrobetaine [periplasm]
   Genes: phoE [b0241] or ompF [b0929] or ompN [b1377] or ompC [b2215]

123. GDP transport via diffusion (extracellular to periplasm)
   GDP [extracellular] <-> GDP [periplasm]
   Genes: ompN [b1377] or ompC [b2215] or ompF [b0929] or phoE [b0241]

124. D-gluconate transport via diffusion (extracellular to periplasm)
   D-Gluconate [extracellular] <-> D-Gluconate [periplasm]
   Genes: phoE [b0241] or ompF [b0929] or ompN [b1377] or ompC [b2215]

125. D-glucarate transport via diffusion (extracellular to periplasm)
   D-Glucarate [extracellular] <-> D-Glucarate [periplasm]
   Genes: phoE [b0241] or ompF [b0929] or ompN [b1377] or ompC [b2215]

126. D-glucuronate 1-phosphate transport via diffusion (extracellular to periplasm)
   D-Glucuronate 1-phosphate [extracellular] <-> D-Glucuronate 1-phosphate [periplasm]
   Genes: phoE [b0241] or ompF [b0929] or ompN [b1377] or ompC [b2215]

127. D-glucuronat transport via diffusion (extracellular to periplasm)
   D-Glucuronate [extracellular] <-> D-Glucuronate [periplasm]
   Genes: phoE [b0241] or ompF [b0929] or ompN [b1377] or ompC [b2215]

128. glucose transport via diffusion (extracellular to periplasm)
   D-Glucose [extracellular] <-> D-Glucose [periplasm]
   Genes: phoE [b0241] or ompF [b0929] or ompN [b1377] or ompC [b2215]

129. L-glutamine transport via diffusion (extracellular to periplasm)
   L-Glutamine [extracellular] <-> L-Glutamine [periplasm]
   Genes: phoE [b0241] or ompF [b0929] or ompN [b1377] or ompC [b2215]

130. L-glutamate transport via diffusion (extracellular to periplasm)
   L-Glutamate [extracellular] <-> L-Glutamate [periplasm]
   Genes: phoE [b0241] or ompF [b0929] or ompN [b1377] or ompC [b2215]

131. Glyceraldehyde transport via diffusion (extracellular to periplasm)
   D-Glyceraldehyde [extracellular] <-> D-Glyceraldehyde [periplasm]
   Genes: phoE [b0241] or ompF [b0929] or ompN [b1377] or ompC [b2215]

132. Glycine betaine transport via diffusion (extracellular to periplasm)
   Glycine betaine [extracellular] <-> Glycine betaine [periplasm]
   Genes: phoE [b0241] or ompF [b0929] or ompN [b1377] or ompC [b2215]

133. Glycerol-2-phosphate transport via diffusion (extracellular to periplasm)
   Glycerol 2-phosphate [extracellular] <-> Glycerol 2-phosphate [periplasm]
   Genes: ompC [b2215] or phoE [b0241] or ompF [b0929] or ompN [b1377]